Zeatin biosynthesis in Bacillus cereus HuA2 4
Subsystem of AGORA2 Bacillus cereus HuA2 4, a genome-scale metabolic model of Bacillus cereus HuA2 4, version 2.01. It holds 3 reactions and 3 genes.

reaction | equation | compartment | EC | gene rule | PMID
2IPDPIPT: 2-Isopentenyl-diphosphate:ATP delta2-isopentenyltransferase | ATP + Dimethylallyl diphosphate + H+ <=> Isopentenyladenosine-5-triphosphate + Diphosphate | cytosol | - | IG7_RS26340 or WP_002143987.1 | -
IPDPIPT: 2-Isopentenyl-diphosphate:ADP delta2-isopentenyltransferase | ADP + Dimethylallyl diphosphate + H+ <=> Isopnetenyladenosine-5-diphosphate + Diphosphate | cytosol | - | WP_002143987.1 or IG7_RS26340 | -
THZT: Thiazole tautomerase (TenI) | 2-[(2R,5Z)-2-Carboxy-4-methylthiazol-5(2H)-ylidene]ethyl phosphate <=> 4-Methyl-5-[2-(phosphonooxy)ethyl]-1,3-thiazole-2-carboxylate | cytosol | - | 1053203.3.595_3.peg | -

Genes: IG7_RS26340, WP_002143987.1, 1053203.3.595_3.peg